TBepi2057Balanced (celawson87/reverseEcology): Alanine biosynthesis|Leucine Biosynthesis|Isoleucine degradation|Aminotransferases:Aromatic Pathway and More, A work in progress|Pyruvate Alanine Serine Interconversions|Dehydrogenase complexes|Branched-Chain Amino Acid Biosynthesis|Leucine Degradation and HMG-CoA Metabolism|Methionine Salvage|Branched chain amino acid degradation regulons|Valine degradation
Organism: an organism or community that the file does not name
3 reactions and 1 gene.

1. L-Leucine:2-oxoglutarate aminotransferase, EC 2.6.1.42, 2.6.1.6, 2.6.1.67
   2-Oxoglutarate + L-Leucine <=> L-Glutamate + 4MOP  (cytoplasm)
   Genes: kb|g.250088.CDS.95

2. L-Isoleucine:2-oxoglutarate aminotransferase, EC 2.6.1.42
   2-Oxoglutarate + L-Isoleucine <=> L-Glutamate + 3MOP  (cytoplasm)
   Genes: kb|g.250088.CDS.95

3. L-Valine:2-oxoglutarate aminotransferase, EC 2.6.1.42, 2.6.1.6
   L-Valine + 2-Oxoglutarate <=> 3-Methyl-2-oxobutanoate + L-Glutamate  (cytoplasm)
   Genes: kb|g.250088.CDS.95